Model Exported from COBRA Toolbox (emilpaulitz/PCM): MetaCyc:L-aspartate degradation I
Organism: an organism or community that the file does not name
4 reactions and 2 genes.

- alpha-Ketoglutarate, 2-Oxoglutarate + Aspartate => Glutamate + Oxaloacetate in the chloroplast. L-Aspartate:2-oxoglutarate aminotransferase (EC 2.6.1.1), encoded by ATJea_2G21950.
- Glutamate + Oxaloacetate => alpha-Ketoglutarate, 2-Oxoglutarate + Aspartate in the chloroplast. L-Aspartate:2-oxoglutarate aminotransferase (reversible) (EC 2.6.1.1), encoded by ATJea_2G21950.
- alpha-Ketoglutarate, 2-Oxoglutarate + Aspartate => Glutamate + Oxaloacetate in the chloroplast. L-Aspartate:2-oxoglutarate aminotransferase (EC 2.6.1.1), encoded by ATJea_4G38860.
- Glutamate + Oxaloacetate => alpha-Ketoglutarate, 2-Oxoglutarate + Aspartate in the chloroplast. L-Aspartate:2-oxoglutarate aminotransferase (reversible) (EC 2.6.1.1), encoded by ATJea_4G38860.

Genes: ATJea_2G21950, ATJea_4G38860